One subsystem of Lactobacillus johnsonii strain 117a (Tjmoutinho/Lactobacillus), a genome-scale metabolic model of Lactobacillus johnsonii: 5 reactions and 2 genes.
The model file names no subsystems; reactions are grouped by the subsystem or pathway that their identifiers have in BiGG, VMH, KEGG or MetaCyc, so a group may be only a fragment of its pathway.

reaction | equation | compartment | EC | gene rule | PMID
5-Hydroxykynurenamine decarboxy-lyase | CO2 + 5-Hydroxykynurenamine <=> H+ + 5-Hydroxykynurenine | cytosol | 4.1.1.28 | 33959_._336_._peg_._1753 | -
L-Tryptophan decarboxy-lyase | L-Tryptophan + H+ => CO2 + Tryptamine | cytosol | 4.1.1.105, 4.1.1.28 | 33959_._336_._peg_._1753 | -
rxn03366 | H2O + NADP + 5-(2'-Formylethyl)-4,6-dihydroxypicolinate <=> NADPH + 2 H+ + 5-(2'-Carboxyethyl)-4,6-dihydroxypicolinate | cytosol | 1.2.1.- | 33959_._336_._peg_._105 | -
rxn03365 | H2O + NAD + 5-(2'-Formylethyl)-4,6-dihydroxypicolinate <=> NADH + 2 H+ + 5-(2'-Carboxyethyl)-4,6-dihydroxypicolinate | cytosol | 1.2.1.- | 33959_._336_._peg_._105 | -
5-Hydroxy-L-tryptophan decarboxy-lyase | H+ + 5-Hydroxy-L-tryptophan <=> CO2 + Serotonin | cytosol | 4.1.1.28 | 33959_._336_._peg_._1753 | -

Genes: 33959_._336_._peg_._1753, 33959_._336_._peg_._105

Subsystem: Tryptophan metabolism